Path2Models BMID000000141481: Pyruvate metabolism
Organism: Gardnerella vaginalis (strain ATCC 14019 / 317)
23 reactions and 20 genes.
The model assigns no subsystems; reactions are grouped by the KEGG pathway of their KEGG reaction, so a group may be only a fragment of its pathway. Arrows are two-way because the pipeline did not curate directions.

1. Acetyl-CoA:acetyl-CoA C-acetyltransferase (MNXR341_i), EC 2.3.1.16, 2.3.1.9
   CoA + acetoacetyl-CoA(4-) <-> 2 acetyl-CoA(4-)  (intracellular)
   Genes: HMPREF0421_21107

2. acetaldehyde:NAD+ oxidoreductase (CoA-acetylating) (MNXR353_i), EC 1.2.1.10
   H(+) + NADH(2-) + acetyl-CoA(4-) <-> CoA + acetaldehyde + NAD(+)  (intracellular)
   Genes: HMPREF0421_21285 or MetaCyc_GI3V_1331_MONOMER

3. (S)-Lactate:NAD+ oxidoreductase (MNXR3215_i), EC 1.1.1.27
   H(+) + NADH(2-) + pyruvate <-> (S)-lactate + NAD(+)  (intracellular)
   Genes: HMPREF0421_20527 or HMPREF0421_20719 or MetaCyc_GI3V_547_MONOMER or MetaCyc_GI3V_750_MONOMER

4. (S)-Lactate:ferricytochrome-c 2-oxidoreductase (MNXR3190_i), EC 1.1.2.3
   2 H(+) + pyruvate + 2 ferrocytochrome c <-> (S)-lactate + 2 ferricytochrome c  (intracellular)
   Genes: HMPREF0421_20527 or HMPREF0421_20719

5. (S)-Lactate:oxaloacetate oxidoreductase (MNXR6946_i), EC 1.1.99.7
   pyruvate + (S)-malate <-> (S)-lactate + oxaloacetate  (intracellular)
   Genes: HMPREF0421_20527 or HMPREF0421_20719

6. phosphate:oxaloacetate carboxy-lyase (adding phosphate;phosphoenolpyruvate-forming) (MNXR4381_i), EC 4.1.1.31
   H(+) + oxaloacetate + phosphate <-> CO(2) + H2O + phosphoenolpyruvate  (intracellular)
   Genes: HMPREF0421_20155

7. pyruvate:thiamin diphosphate acetaldehydetransferase (decarboxylating) (MNXR59103_i), EC 1.2.4.1, 2.2.1.6, 4.1.1.1
   H(+) + H(+) + pyruvate + Thiamine diphosphate <-> CO(2) + 2-Hydroxyethyl-ThPP  (intracellular)
   Genes: HMPREF0421_20896

8. pyruvate:ferredoxin 2-oxidoreductase (CoA-acetylating) (MNXR56605_i), EC 1.2.7.-, 1.2.7.1
   H(+) + CO(2) + reduced ferredoxin + acetyl-CoA(4-) <-> CoA + oxidized ferredoxin + pyruvate  (intracellular)
   Genes: HMPREF0421_20633

9. ATP:pyruvate 2-O-phosphotransferase (MNXR4545_i), EC 2.7.1.40
   pyruvate + ATP <-> H(+) + ADP + phosphoenolpyruvate  (intracellular)
   Genes: HMPREF0421_20976 or MetaCyc_GI3V_1015_MONOMER

10. NTP:pyruvate O2-phosphotransferase (MNXR15015_i), EC 2.7.1.40
   pyruvate + ribonucleoside triphosphate <-> ribonucleoside diphosphate + phosphoenolpyruvate  (intracellular)
   Genes: HMPREF0421_20976

11. ATP:oxaloacetate carboxy-lyase (transphosphorylating;phosphoenolpyruvate-forming) (MNXR4383_i), EC 4.1.1.49
   CO(2) + ADP + phosphoenolpyruvate <-> ATP + oxaloacetate  (intracellular)
   Genes: HMPREF0421_20155

12. GTP:oxaloacetate carboxy-lyase (adding GTP;phosphoenolpyruvate-forming) (MNXR55831_i), EC 4.1.1.32
   H(+) + oxaloacetate + GTP <-> CO(2) + GDP(2-) + phosphoenolpyruvate  (intracellular)
   Genes: HMPREF0421_20155

13. ITP:oxaloacetate carboxy-lyase (adding ITP; phosphoenolpyruvate-forming) (MNXR57656_i), EC 4.1.1.32, 4.1.1.49
   H(+) + CO(2) + phosphoenolpyruvate + IDP <-> ITP(3-) + oxaloacetate  (intracellular)
   Genes: HMPREF0421_20155

14. (S)-malate:NAD+ oxidoreductase (MNXR3464_i), EC 1.1.1.299, 1.1.1.37, 1.1.1.38
   H(+) + NADH(2-) + oxaloacetate <-> NAD(+) + (S)-malate  (intracellular)
   Genes: MetaCyc_GI3V_547_MONOMER

15. (S)-malate hydro-lyase (fumarate-forming) (MNXR2338_i), EC 4.2.1.2
   H2O + fumarate(2-) <-> (S)-malate  (intracellular)

16. (R)-Lactate:NAD+ oxidoreductase (MNXR3212_i), EC 1.1.1.28
   H(+) + NADH(2-) + pyruvate <-> (R)-lactate + NAD(+)  (intracellular)

17. ATP:pyruvate,water phosphotransferase (MNXR4414_i), EC 2.7.9.2
   H2O + pyruvate + ATP <-> 2 H(+) + AMP + phosphoenolpyruvate + phosphate  (intracellular)
   Genes: HMPREF0421_20976

18. Acetyl-CoA:formate C-acetyltransferase (MNXR4175_i), EC 1.97.1.4, 2.3.1.54
   CoA + pyruvate <-> acetyl-CoA(4-) + formate  (intracellular)
   Genes: HMPREF0421_20633 or MetaCyc_GI3V_659_MONOMER

19. acetyl-CoA:phosphate acetyltransferase (MNXR4502_i), EC 2.3.1.8
   CoA + acetyl phosphate(2-) <-> acetyl-CoA(4-) + phosphate  (intracellular)
   Genes: HMPREF0421_20575 or MetaCyc_GI3V_599_MONOMER

20. Acetyl-CoA:carbon-dioxide ligase (ADP-forming) (MNXR358_i), EC 6.4.1.2
   H(+) + malonyl-CoA(5-) + ADP + phosphate <-> acetyl-CoA(4-) + ATP + bicarbonate  (intracellular)
   Genes: HMPREF0421_21230

21. ATP:acetate phosphotransferase (MNXR390_i), EC 2.7.2.1, 2.7.2.15
   acetyl phosphate(2-) + ADP <-> acetate + ATP  (intracellular)
   Genes: HMPREF0421_20574 or MetaCyc_GI3V_598_MONOMER

22. diphosphate:acetate phosphotransferase (MNXR8294_i), EC 2.7.2.12
   acetyl phosphate(2-) + phosphate <-> diphosphate(3-) + acetate  (intracellular)
   Genes: HMPREF0421_20574

23. Succinate:ubiquinone oxidoreductase (MNXR35686_i), EC 1.3.5.1
   succinate(2-) + Ubiquinone <-> Ubiquinol + fumarate(2-)  (intracellular)
   Genes: HMPREF0421_20564 or HMPREF0421_20964

Genes: HMPREF0421_20527, HMPREF0421_20719, MetaCyc_GI3V_547_MONOMER, MetaCyc_GI3V_750_MONOMER, HMPREF0421_20976, MetaCyc_GI3V_1015_MONOMER, HMPREF0421_21107, HMPREF0421_21285, MetaCyc_GI3V_1331_MONOMER, HMPREF0421_20575, MetaCyc_GI3V_599_MONOMER, HMPREF0421_20574, MetaCyc_GI3V_598_MONOMER, HMPREF0421_20155, HMPREF0421_20633, MetaCyc_GI3V_659_MONOMER, HMPREF0421_20896, HMPREF0421_21230, HMPREF0421_20564, HMPREF0421_20964